Cardiolipin Biosynthesis CL(12:0/i-13:0/a-15:0/a-17:0) (SMP0267701)

Organism: Mus musculus
Category: Metabolite Pathway / Metabolic

Description
Cardiolipin (CL) is an important component of the inner mitochondrial membrane where it constitutes about 20% of the total lipid composition. It is essential for the optimal function of numerous enzymes that are involved in mitochondrial energy metabolism (Wikipedia). Cardiolipin biosynthesis occurs mainly in the mitochondria, but there also exists an alternative synthesis route for CDP-diacylglycerol that takes place in the endoplasmic reticulum. This second route may supplement this pathway. All membrane-localized enzymes are coloured dark green in the image. First, dihydroxyacetone phosphate (or glycerone phosphate) from glycolysis is used by the cytosolic enzyme glycerol-3-phosphate dehydrogenase [NAD(+)] to synthesize sn-glycerol 3-phosphate. Second, the mitochondrial outer membrane enzyme glycerol-3-phosphate acyltransferase esterifies an acyl-group to the sn-1 position of sn-glycerol 3-phosphate to form 1-acyl-sn-glycerol 3-phosphate (lysophosphatidic acid or LPA). Third, the enzyme 1-acyl-sn-glycerol-3-phosphate acyltransferase converts LPA into phosphatidic acid (PA or 1,2-diacyl-sn-glycerol 3-phosphate) by esterifying an acyl-group to the sn-2 position of the glycerol backbone. PA is then transferred to the inner mitochondrial membrane to continue cardiolipin synthesis. Fourth, magnesium-dependent phosphatidate cytidylyltransferase catalyzes the conversion of PA into CDP-diacylglycerol. Fifth, CDP-diacylglycerol--glycerol-3-phosphate 3-phosphatidyltransferase synthesizes phosphatidylglycerophosphate (PGP). Sixth, phosphatidylglycerophosphatase and protein-tyrosine phosphatase dephosphorylates PGP to form phosphatidylglycerol (PG). Last, cardiolipin synthase catalyzes the synthesis of cardiolipin by transferring a phosphatidyl group from a second CDP-diacylglycerol to PG. It requires a divalent metal cation cofactor.

References
PMID 3027100, PMID 3755721, PMID 3015943, PMID 1721057, PMID 16682971, PMID 16141072